bg11-EX_photon_e:706.676-11_a_sunrise_30Context_Model (extrevaro/e-merlin): Lipopolysaccharide Biosynthesis / Recycling
Organism: an organism or community that the file does not name
5 reactions and 5 genes.
The model file names no subsystems; reactions are grouped by the subsystem or pathway that their identifiers have in BiGG, VMH, KEGG or MetaCyc, so a group may be only a fragment of its pathway.

reaction | equation | compartment | EC | gene rule | PMID
UDP-N-acetylglucosamine acyltransferase | (R)-3-Hydroxytetradecanoyl-[acyl-carrier protein] + UDP-N-acetyl-D-glucosamine <-> Acyl carrier protein + UDP-3-O-(3-hydroxytetradecanoyl)-N-acetylglucosamine | cytosol | 2.3.1.129 | SGL_RS14465 | -
UDP-3-O-acetylglucosamine deacetylase | H2O + UDP-3-O-(3-hydroxytetradecanoyl)-N-acetylglucosamine -> Acetate + UDP-3-O-(3-hydroxytetradecanoyl)-D-glucosamine | cytosol | 3.5.1.108 | SGL_RS04100 | -
UDP-3-O-(3-hydroxymyristoyl)glucosamine acyltransferase | (R)-3-Hydroxytetradecanoyl-[acyl-carrier protein] + UDP-3-O-(3-hydroxytetradecanoyl)-D-glucosamine -> H+ + Acyl carrier protein + UDP-2,3-bis(3-hydroxytetradecanoyl)glucosamine | cytosol | 2.3.1.191 | SGL_RS13060 | -
Lipid A disaccaride synthase | 2,3-Bis(3-hydroxytetradecanoyl)-beta-D-glucosaminyl 1-phosphate + UDP-2,3-bis(3-hydroxytetradecanoyl)glucosamine -> H+ + UDP C9H11N2O12P2 + Lipid A Disaccharide | cytosol | 2.4.1.182 | SGL_RS11120 and SGL_RS13445 | -
UDP-sugar hydrolase | H2O + UDP-2,3-bis(3-hydroxytetradecanoyl)glucosamine -> 2 H+ + UMP C9H11N2O9P + 2,3-Bis(3-hydroxytetradecanoyl)-beta-D-glucosaminyl 1-phosphate | cytosol | 3.6.1.54 | - | -

Genes: SGL_RS11120, SGL_RS13445, SGL_RS13060, SGL_RS14465, SGL_RS04100